Pathway: Lysine degradation - Pseudomonas aeruginosa M18
KEGG pathway paf00310
Organism: Pseudomonas aeruginosa M18 (Prokaryotes > Bacteria > other Gammaproteobacteria > Pseudomonas)
Projected from a reference pathway through KEGG orthologs, so not all of it need apply to this organism.
Class: Metabolism > Amino acid metabolism

Lysine degradation, bacteria, L-lysine => glutarate => succinate/acetyl-CoA (module M00957, partly present):
Step 1: L-Lysine => 5-Aminopentanamide. Reaction R00449. No gene is listed for this step.
Step 2: 5-Aminopentanamide => 5-Aminopentanoate. Reaction R02273. No gene is listed for this step.
Step 3: 5-Aminopentanoate <=> 5-Oxopentanoate. 5-Aminopentanoate + 2-Oxoglutarate <=> 5-Oxopentanoate + L-Glutamate (R02274, EC 2.6.1.48). Catalysed by 5-aminovalerate/4-aminobutyrate aminotransferase: gabT (PAM18_0261).
Step 4: 5-Oxopentanoate <=> Glutarate. 5-Oxopentanoate + NAD+ + H2O <=> Glutarate + NADH + H+ (R02401, EC 1.2.1.20). Catalysed by succinate-semialdehyde dehydrogenase / glutarate-semialdehyde dehydrogenase: gabD (PAM18_0260).
Step 5: Glutarate + 2-Oxoglutarate => (S)-2-Hydroxyglutarate + Succinate. Reaction R12216. No gene is listed for this step.
Step 6: (S)-2-Hydroxyglutarate => 2-Oxoglutarate. Reaction R12217. No gene is listed for this step.
Step 7: From the product of step 4: Glutarate => Glutaryl-CoA. Glutarate + Succinyl-CoA <=> Glutaryl-CoA + Succinate (R13035, EC 2.8.3.-). Catalysed by glutaryl-CoA transferase: PAM18_0444.
Step 8: Glutaryl-CoA => Crotonoyl-CoA. Glutaryl-CoA + Electron-transferring flavoprotein <=> Crotonoyl-CoA + Reduced electron-transferring flavoprotein + CO2 (R02488, EC 1.3.8.6). Catalysed by glutaryl-CoA dehydrogenase: gcdH (PAM18_0445).
Step 9: Crotonoyl-CoA => (S)-3-Hydroxybutanoyl-CoA. (S)-3-Hydroxybutanoyl-CoA <=> Crotonoyl-CoA + H2O (R03026, EC 4.2.1.17). Catalysed by enoyl-CoA hydratase: PAM18_1394, PAM18_3418; 3-hydroxyacyl-CoA dehydrogenase / enoyl-CoA hydratase / 3-hydroxybutyryl-CoA epimerase: PAM18_3309; 3-hydroxyacyl-CoA dehydrogenase / enoyl-CoA hydratase / 3-hydroxybutyryl-CoA epimerase / enoyl-CoA isomerase: fadB (PAM18_1946).
Step 10: (S)-3-Hydroxybutanoyl-CoA <=> Acetoacetyl-CoA. (S)-3-Hydroxybutanoyl-CoA + NAD+ <=> Acetoacetyl-CoA + NADH + H+ (R01975, EC 1.1.1.35). Catalysed by 3-hydroxyacyl-CoA dehydrogenase / enoyl-CoA hydratase / 3-hydroxybutyryl-CoA epimerase: PAM18_3309; 3-hydroxyacyl-CoA dehydrogenase / enoyl-CoA hydratase / 3-hydroxybutyryl-CoA epimerase / enoyl-CoA isomerase: fadB.
Step 11: Acetoacetyl-CoA => Acetyl-CoA. 2 Acetyl-CoA <=> CoA + Acetoacetyl-CoA (R00238, EC 2.3.1.9). Catalysed by acetyl-CoA C-acetyltransferase: PAM18_1015, PAM18_2485, atoB (PAM18_3044), PAM18_3310, PAM18_4894.

Further reactions:
- Delta1-Piperideine-2-carboxylate => L-Pipecolate. L-Pipecolate + NADP+ <=> Delta1-Piperideine-2-carboxylate + NADPH + H+ (R02203, EC 1.5.1.21). Catalysed by delta1-piperideine-2-carboxylate reductase: PAM18_3779.
- L-Pipecolate => (S)-2,3,4,5-Tetrahydropyridine-2-carboxylate. (S)-2,3,4,5-Tetrahydropyridine-2-carboxylate <=> L-Pipecolate (R08414). Catalysed by L-pipecolate oxidase: PAM18_4017.
- L-2-Aminoadipate 6-semialdehyde <=> L-2-Aminoadipate (R13037). Catalysed by L-aminoadipate-semialdehyde dehydrogenase: PAM18_4018.
- [Dihydrolipoyllysine-residue succinyltransferase] S-glutaryldihydrolipoyllysine => Glutaryl-CoA. Glutaryl-CoA + Enzyme N6-(dihydrolipoyl)lysine <=> CoA + [Dihydrolipoyllysine-residue succinyltransferase] S-glutaryldihydrolipoyllysine (R02571, EC 2.3.1.61). Catalysed by 2-oxoglutarate dehydrogenase E2 component (dihydrolipoamide succinyltransferase): sucB (PAM18_3461).
- Enzyme N6-(dihydrolipoyl)lysine => Enzyme N6-(lipoyl)lysine. Enzyme N6-(dihydrolipoyl)lysine + NAD+ <=> Enzyme N6-(lipoyl)lysine + NADH + H+ (R07618, EC 1.8.1.4). Catalysed by dihydrolipoyl dehydrogenase: lpdV (PAM18_2790), lpdG (PAM18_3460), lpd3 (PAM18_4940).
- 4-Trimethylammoniobutanal => 4-Trimethylammoniobutanoate. 4-Trimethylammoniobutanal + NAD+ + H2O <=> 4-Trimethylammoniobutanoate + NADH + H+ (R03283, EC 1.2.1.3). Catalysed by aldehyde dehydrogenase (NAD+): PAM18_5010.
